v4.1.2 (Halion1/dFBA-Y.lipo): Glycosylphosphatidylinositol (GPI)-anchor biosynthesis
Organism: Yarrowia lipolytica
7 reactions and 9 genes.

1. GPI-anchor assembly, step 2 (y000518), EC 3.5.1.89
   6-(N-acetyl-alpha-D-glucosaminyl)-1-phosphatidyl-1D-myo-inositol + H2O ⇌ 6-(alpha-D-glucosaminyl)-1-phosphatidyl-1D-myo-inositol + acetate + H+  (endoplasmic reticulum)
   Genes: YALI0E21934g
   Evidence: PMID 10085243
   Note: Reaction included due to orthology with S. cerevisiae gene, added by getModelFromHomology

2. acylation of GPI inositol at 2 position, GPI-anchor assembly, step 3 (y000137), EC 2.3.-.-
   6-(alpha-D-glucosaminyl)-1-phosphatidyl-1D-myo-inositol + palmitoyl-CoA ⇌ 6-(alpha-D-glucosaminyl)-O-acyl-1-phosphatidyl-1D-myo-inositol + CoA  (endoplasmic reticulum)
   Genes: YALI0C23793g
   Evidence: PMID 12714589
   Note: Reaction included due to orthology and bidirectional BLAST with S. cerevisiae gene, added by getModelFromHomology

3. GPI-anchor assembly, step 5 (y000519), EC 2.4.1.-
   6-(alpha-D-glucosaminyl)-O-acyl-1-phosphatidyl-1D-myo-inositol + dolichyl D-mannosyl phosphate ⇌ 6-O-[alpha-D-mannosyl-(1-4)-alpha-D-glucosaminyl]-O-acyl-1-phosphatidyl-1D-myo-inositol + dolichyl phosphate  (endoplasmic reticulum)
   Genes: YALI0E17391g and YALI0A20922g
   Evidence: PMID 11102867
   Note: Reaction included due to orthology and bidirectional BLAST with S. cerevisiae gene, added by getModelFromHomology, manual curated grRules

4. GPI-anchor assembly, step 6 (y000520), EC 2.-.-.-
   6-O-[alpha-D-mannosyl-(1-4)-alpha-D-glucosaminyl]-O-acyl-1-phosphatidyl-1D-myo-inositol + phosphatidylethanolamine ⇌ 6-O-{2-O-[(2-aminoethyl)phosphoryl]-alpha-D-mannosyl-(1-4)-alpha-D-glucosaminyl}-O-acyl-1-phosphatidyl-1D-myo-inositol  (endoplasmic reticulum)
   Genes: YALI0F20570g
   Evidence: PMID 11102867
   Note: Reaction included due to orthology and bidirectional BLAST with S. cerevisiae gene, added by getModelFromHomology

5. GPI-anchor assembly, step 7 (y000521), EC 2.4.1.-
   dolichyl D-mannosyl phosphate + 6-O-{2-O-[(2-aminoethyl)phosphoryl]-alpha-D-mannosyl-(1-4)-alpha-D-glucosaminyl}-O-acyl-1-phosphatidyl-1D-myo-inositol ⇌ dolichyl phosphate + 6-O-{alpha-D-mannosyl-(1-6)-2-O-[(2-aminoethyl)phosphoryl]-alpha-D-mannosyl-(1-4)-alpha-D-glucosaminyl}-O-acyl-1-phosphatidyl-1D-myo-inositol  (endoplasmic reticulum)
   Genes: YALI0F11649g
   Evidence: PMID 15623507
   Note: Reaction curated in iYali4.0

6. GPI-anchor assembly, step 8 (y000522), EC 2.4.1.-
   6-O-{alpha-D-mannosyl-(1-6)-2-O-[(2-aminoethyl)phosphoryl]-alpha-D-mannosyl-(1-4)-alpha-D-glucosaminyl}-O-acyl-1-phosphatidyl-1D-myo-inositol + dolichyl D-mannosyl phosphate ⇌ 6-O-{alpha-D-mannosyl-(1-2)-alpha-D-mannosyl-(1-6)-2-O-[(2-aminoethyl)phosphoryl]-alpha-D-mannosyl-(1-4)-alpha-D-glucosaminyl}-O-acyl-1-phosphatidyl-1D-myo-inositol  (endoplasmic reticulum)
   Genes: YALI0D04202g
   Evidence: PMID 11102867
   Note: Reaction included due to orthology with S. cerevisiae gene, added by getModelFromHomology

7. GPI-anchor assembly, step 9 (y000523), EC 2.-.-.-
   6-O-{alpha-D-mannosyl-(1-2)-alpha-D-mannosyl-(1-6)-2-O-[(2-aminoethyl)phosphoryl]-alpha-D-mannosyl-(1-4)-alpha-D-glucosaminyl}-O-acyl-1-phosphatidyl-1D-myo-inositol + phosphatidylethanolamine ⇌ 6-[6-(2-aminoethylphosphoryl)-alpha-mannosyl-(1-6)-2-(2-aminoethylphosphoryl)-alpha-mannosyl-(1-6)-alpha-2-(2-aminoethylphosphoryl)mannosyl-(1-4)-alpha-glucosaminyl]-O-acyl-1-phosphatidyl-1D-myo-inositol + diglyceride  (endoplasmic reticulum)
   Genes: YALI0E03960g or YALI0E12089g
   Evidence: PMID 10793139
   Note: Reaction included due to orthology with S. cerevisiae gene, added by getModelFromHomology

Genes: YALI0C23793g, YALI0E21934g, YALI0E17391g, YALI0A20922g, YALI0F20570g, YALI0F11649g, YALI0D04202g, YALI0E03960g, YALI0E12089g